Citrobacter_youngae_Metacyc (JunGeng/Microbiota-D3): NAD salvage pathway I (PNC VI cycle)
Organism: Citrobacter youngae
4 reactions and 4 genes.

- nicotinamide + H2O -> ammonium + nicotinate in the system. nicotinamidase;nicotinamide amidase (EC 3.5.1.19), encoded by WP_124021674.1.
- ATP + nicotinate + 5-phospho-alpha-D-ribose 1-diphosphate + H2O -> ADP + beta-nicotinate D-ribonucleotide + diphosphate + phosphate in the system. nicotinate phosphoribosyltransferase;nicotinate phosphoribosyl transferase (EC 6.3.4.21), encoded by WP_101742835.1.
- ATP + beta-nicotinate D-ribonucleotide + H+ -> nicotinate adenine dinucleotide + diphosphate in the system. nicotinate mononucleotide adenylyltransferase;nicotinate-mononucleotide adenylyltransferase;nicotinamide mononucleotide adenylyltransferase;nicotinate nucleotide adenylyltransferase (EC 2.7.7.18), encoded by nadD [WP_086523834.1].
- ATP + nicotinate adenine dinucleotide + L-glutamine + H2O -> AMP + L-glutamate + NAD+ + diphosphate + H+ in the system. glutamine-dependent NAD(+) synthetase;glutamine-dependent NAD synthase;NAD synthetase (glutamine dependent);NAD+ synthetase, glutamine dependent (EC 6.3.5.1), encoded by WP_101741717.1.

Genes: WP_101742835.1, WP_124021674.1, nadD, WP_101741717.1